AGORA2 Enterococcus faecium E0045: Starch and sucrose metabolism
Organism: Enterococcus faecium E0045
10 reactions and 12 genes.

- cellobiose + H2O => 2 D-glucose in the cytosol. 1,4-beta-D-Glucan glucohydrolase (EC 3.2.1.21), encoded by OG9_RS06565 or OG9_RS11700 or OG9_RS12405 or OG9_RS14820 or OG9_RS17390. MetaNetX MNXR6106.
- H2O + alpha-Methyl-D-glucoside <=> D-glucose + methanol in the cytosol. beta-glucosidase (methyl-alpha-D-glucoside) (EC 3.2.1.21), encoded by OG9_RS17390 or OG9_RS14820 or OG9_RS12405 or OG9_RS11700 or OG9_RS06565. MetaNetX MNXR94312.
- H2O + beta-Methylglucoside <=> D-glucose + methanol in the cytosol. beta-glucosidase (EC 3.2.1.21), encoded by OG9_RS14820 or OG9_RS12405 or OG9_RS17390 or OG9_RS06565 or OG9_RS11700. MetaNetX MNXR94313.
- Maltose + phosphate <=> beta D-Glucose 1-phosphate + D-glucose in the cytosol. Maltose phosphorylase (EC 2.4.1.8), encoded by (OG9_RS16495 or OG9_RS15175) and (OG9_RS15175 or OG9_RS16495). MetaNetX MNXR93724.
- phosphate + Trehalose <=> beta D-Glucose 1-phosphate + D-glucose in the cytosol. alpha,alpha-Trehalose:orthophosphate beta-D-glucosyltransferase (EC 2.4.1.64), encoded by (OG9_RS16495 or OG9_RS15175) and (OG9_RS16495 or OG9_RS15175). MetaNetX MNXR93767.
- H2O + Sucrose 6-phosphate => D-Fructose + D-Glucose 6-phosphate in the cytosol. beta-fructofuranosidase (EC 3.2.1.26), encoded by OG9_RS17285. MetaNetX MNXR82862.
- H2O + Maltose => 2 D-glucose in the cytosol. Alpha-Glucosidase (EC 3.2.1.20), encoded by OG9_RS10005. KEGG R00028; MetaNetX MNXR101350.
- H2O + Maltose 6-phosphate => D-Glucose 6-phosphate + D-glucose in the cytosol. maltose-6-phosphate hydrolase (EC 3.2.1.122), encoded by OG9_RS11825. MetaNetX MNXR93691.
- Acetyl-CoA + Maltose <=> Acetyl-maltose + CoA in the cytosol. maltose O-acetyltransferase (EC 2.3.1.79), encoded by OG9_RS14125. MetaNetX MNXR3392.
- H2O + alpha,alpha-Trehalose 6-phosphate => D-Glucose 6-phosphate + D-glucose in the cytosol. trehalose-6-phosphate hydrolase (EC 3.2.1.93), encoded by OG9_RS15390. MetaNetX MNXR93690.